Pathway: Thiamine metabolism - Dehalococcoides mccartyi GY50
KEGG pathway dmg00730
Organism: Dehalococcoides mccartyi GY50 (Prokaryotes > Bacteria > Chloroflexota > Dehalococcoides)
Derived from the reference map by orthology, which does not show that the pathway is active here.
Class: Metabolism > Metabolism of cofactors and vitamins

## Thiamine biosynthesis, archaea, AIR (+ NAD+) => TMP/TPP (module M00896, partly present)
1) Glycine + NAD+ => ADP-5-ethyl-4-methylthiazole-2-carboxylate. Reaction R12026. No gene is listed for this step.
2) ADP-5-ethyl-4-methylthiazole-2-carboxylate => 2-(2-Carboxy-4-methylthiazol-5-yl)ethyl phosphate. Reaction R10711. No gene is listed for this step.
3) New starting compound: Aminoimidazole ribotide => 4-Amino-2-methyl-5-(phosphooxymethyl)pyrimidine. Aminoimidazole ribotide + S-Adenosyl-L-methionine <=> 4-Amino-2-methyl-5-(phosphooxymethyl)pyrimidine + 5'-Deoxyadenosine + L-Methionine + Formate + CO (R03472, EC 4.1.99.17). Catalysed by phosphomethylpyrimidine synthase: thiC (GY50_0659).
4) 4-Amino-2-methyl-5-(phosphooxymethyl)pyrimidine => 4-Amino-5-hydroxymethyl-2-methylpyrimidine diphosphate. Reaction R04509. No gene is listed for this step.
5) 4-Amino-5-hydroxymethyl-2-methylpyrimidine diphosphate + 2-(2-Carboxy-4-methylthiazol-5-yl)ethyl phosphate => Thiamin monophosphate. 4-Amino-5-hydroxymethyl-2-methylpyrimidine diphosphate + 2-(2-Carboxy-4-methylthiazol-5-yl)ethyl phosphate <=> Thiamin monophosphate + Diphosphate + CO2 (R10712, EC 2.5.1.3). Catalysed by thiamine-phosphate pyrophosphorylase: thiE (GY50_0666).
6) Thiamin monophosphate => Thiamin diphosphate. ATP + Thiamin monophosphate <=> ADP + Thiamin diphosphate (R00617, EC 2.7.4.16). Catalysed by thiamine-monophosphate kinase: thiL (GY50_0321).

## Further reactions
* 4-Amino-5-hydroxymethyl-2-methylpyrimidine diphosphate + 4-Methyl-5-(2-phosphooxyethyl)thiazole => Thiamin monophosphate. 4-Amino-5-hydroxymethyl-2-methylpyrimidine diphosphate + 4-Methyl-5-(2-phosphooxyethyl)thiazole <=> Diphosphate + Thiamin monophosphate (R03223, EC 2.5.1.3). Catalysed by thiamine-phosphate pyrophosphorylase: thiE.
* Thiamin diphosphate => Thiamin triphosphate. Thiamin diphosphate + ADP <=> Thiamin triphosphate + AMP (R11319, EC 2.7.4.3). Catalysed by adenylate kinase: adk (GY50_0421).
* D-Glyceraldehyde 3-phosphate + Pyruvate => 1-Deoxy-D-xylulose 5-phosphate. Pyruvate + D-Glyceraldehyde 3-phosphate <=> 1-Deoxy-D-xylulose 5-phosphate + CO2 (R05636, EC 2.2.1.7). Catalysed by 1-deoxy-D-xylulose-5-phosphate synthase: dxs (GY50_0632).
* [Enzyme]-cysteine + L-Cysteine => [Enzyme]-S-sulfanylcysteine. [Enzyme]-cysteine + L-Cysteine <=> [Enzyme]-S-sulfanylcysteine + L-Alanine (R07460, EC 2.8.1.7). Catalysed by cysteine desulfurase: iscS (GY50_0073).
